AGORA2 Porphyromonas gingivalis A7436: genome-scale metabolic model of Porphyromonas gingivalis A7436 (version 2.01)
AGORA2 reconstructs the metabolism of human-associated microbes: drafts from KBase/ModelSEED refined with the DEMETER pipeline (Heinken et al. 2023, PMID 36658342).

The model has 1045 reactions, 1007 metabolites and 394 genes. Metabolites by compartment: cytoplasm 801, extracellular 103, periplasm 103.
Reactions are grouped by the subsystem they have in other AGORA2 strains.

Subsystems (reactions, genes):
- Transport, periplasmatic: 205, 0
- Exchange/demand reaction: 114, 98
- Fatty acid synthesis: 93, 7
- Glycerophospholipid metabolism: 89, 9
- Nucleotide interconversion: 43, 16
- Cell wall biosynthesis: 35, 13
- Lipopolysaccharide biosynthesis: 30, 9
- Vitamin B12 metabolism: 24, 12
- Folate metabolism: 24, 17
- Ubiquinone and other terpenoid-quinone biosynthesis: 20, 5
- Glycolysis/gluconeogenesis: 18, 14
- Peptide metabolism: 18, 3
- Valine, leucine, and isoleucine metabolism: 17, 7
- Citric acid cycle: 17, 11
- NAD metabolism: 17, 15
- Glycine, serine, alanine, and threonine metabolism: 14, 15
- Butanoate metabolism: 13, 7
- Terpenoid backbone biosynthesis: 13, 7
- Pyrimidine synthesis: 12, 18
- Purine synthesis: 11, 9
- Vitamin B2 metabolism: 11, 9
- Phenylalanine metabolism: 11, 6
- Propanoate metabolism: 10, 6
- CoA synthesis: 10, 7
- Lysine metabolism: 9, 4
- Aminosugar metabolism: 9, 8
- Pyrimidine catabolism: 9, 5
- Vitamin B6 metabolism: 9, 6
- Purine catabolism: 8, 6
- Arginine and proline metabolism: 8, 4
- Respiration: 8, 2
- Pentose phosphate pathway: 8, 7
- Glutamate metabolism: 7, 6
- Methionine and cysteine metabolism: 7, 5
- Thiamine metabolism: 6, 8
- Heme synthesis: 6, 2
- Fructose and mannose metabolism: 6, 6
- Pyruvate metabolism: 5, 5
- Starch and sucrose metabolism: 5, 2
- Alanine and aspartate metabolism: 4, 3
- Biotin metabolism: 4, 4
- Cholesterol metabolism: 4, 3
- Histidine metabolism: 4, 3
- Urea cycle: 4, 0
- Galactose metabolism: 4, 4
- Tyrosine metabolism: 4, 1
- Fatty acid oxidation: 3, 3
- Others: 3, 3
- Plant polysaccharide degradation: 3, 1
- Nucleotide salvage pathway: 3, 2
- Tryptophan metabolism: 2, 0
- Glutathione metabolism: 2, 3
- Transport, extracellular: 2, 0
- Nucleotide sugar metabolism: 2, 2
- tRNA Charging: 2, 1
- Unassigned: 2, 3
- Oxidative phosphorylation: 2, 0
- ROS detoxification: 2, 3
- Aminobenzoate degradation: 1, 1
- Pentose and glucuronate interconversions: 1, 1
- Beta-alanine metabolism: 1, 1
- Glyoxylate and dicarboxylate metabolism: 1, 0
- Tetrahydrobiopterin metabolism: 1, 1
- Miscellaneous: 1, 0
- Selenoamino acid metabolism: 1, 1
- Drug metabolism: 1, 0
- Sulfur metabolism: 1, 1
- Reactions with no subsystem: 1, 0